Cardiolipin Biosynthesis CL(15:0/18:0/i-19:0/i-19:0) (SMP0662390)

Organism: Rattus norvegicus
Category: Metabolite Pathway / Metabolic
Propagated by homology from SMP0221874

Description
Cardiolipin (CL) is an important component of the inner mitochondrial membrane where it constitutes about 20% of the total lipid composition. It is essential for the optimal function of numerous enzymes that are involved in mitochondrial energy metabolism (Wikipedia). Cardiolipin biosynthesis occurs mainly in the mitochondria, but there also exists an alternative synthesis route for CDP-diacylglycerol that takes place in the endoplasmic reticulum. This second route may supplement this pathway. All membrane-localized enzymes are coloured dark green in the image. First, dihydroxyacetone phosphate (or glycerone phosphate) from glycolysis is used by the cytosolic enzyme glycerol-3-phosphate dehydrogenase [NAD(+)] to synthesize sn-glycerol 3-phosphate. Second, the mitochondrial outer membrane enzyme glycerol-3-phosphate acyltransferase esterifies an acyl-group to the sn-1 position of sn-glycerol 3-phosphate to form 1-acyl-sn-glycerol 3-phosphate (lysophosphatidic acid or LPA). Third, the enzyme 1-acyl-sn-glycerol-3-phosphate acyltransferase converts LPA into phosphatidic acid (PA or 1,2-diacyl-sn-glycerol 3-phosphate) by esterifying an acyl-group to the sn-2 position of the glycerol backbone. PA is then transferred to the inner mitochondrial membrane to continue cardiolipin synthesis. Fourth, magnesium-dependent phosphatidate cytidylyltransferase catalyzes the conversion of PA into CDP-diacylglycerol. Fifth, CDP-diacylglycerol--glycerol-3-phosphate 3-phosphatidyltransferase synthesizes phosphatidylglycerophosphate (PGP). Sixth, phosphatidylglycerophosphatase and protein-tyrosine phosphatase dephosphorylates PGP to form phosphatidylglycerol (PG). Last, cardiolipin synthase catalyzes the synthesis of cardiolipin by transferring a phosphatidyl group from a second CDP-diacylglycerol to PG. It requires a divalent metal cation cofactor.

References
PMID 15057822, PMID 22673903, PMID 15489334, PMID 15632090